Lactobacillus plantarum strain CLP0611 (Tjmoutinho/Lactobacillus): Pentose and glucuronate interconversions
Organism: Lactiplantibacillus plantarum
11 reactions and 16 genes.
The model file names no subsystems; reactions are grouped by the subsystem or pathway that their identifiers have in BiGG, VMH, KEGG or MetaCyc, so a group may be only a fragment of its pathway.

1. Xylitol:NAD+ 2-oxidoreductase (D-xylulose-forming) (rxn01385_c), EC 1.1.1.9
   NAD + Xylitol <-> NADH + H+ + D-Lyxulose  (cytosol)
   Genes: 1590_._386_._peg_._1491

2. D-xylose aldose-ketose-isomerase (rxn01044_c), EC 5.3.1.5
   Xylose <-> D-Lyxulose  (cytosol)
   Genes: 1590_._386_._peg_._2158

3. ATP:D-ribulose 5-phosphotransferase (rxn01114_c), EC 2.7.1.16, 2.7.1.47
   ATP + D-Ribulose <-> ADP + H+ + D-Ribulose5-phosphate  (cytosol)
   Genes: 1590_._386_._peg_._3101 or 1590_._386_._peg_._96

4. UTP:alpha-D-glucose-1-phosphate uridylyltransferase (rxn00213_c), EC 2.7.7.9
   UTP + Glucose-1-phosphate <-> PPi + UDP-glucose  (cytosol)
   Genes: 1590_._386_._peg_._590

5. 2-Dehydro-3-deoxy-D-gluconate:NAD+ 5-oxidoreductase (rxn01124_c), EC 1.1.1.125, 1.1.1.127
   NAD + 2-keto-3-deoxygluconate <-> NADH + H+ + 2,5-Diketo-3-deoxy-D-gluconate  (cytosol)
   Genes: 1590_._386_._peg_._3059 or 1590_._386_._peg_._3059

6. L-Arabitol:NADP+ 1-oxidoreductase (rxn01291_c), EC 1.1.1.21
   NADP + L-Lyxitol <-> NADPH + H+ + L-Arabinose  (cytosol)
   Genes: 1590_._386_._peg_._122 or 1590_._386_._peg_._2488 or 1590_._386_._peg_._2969

7. L-Arabinose aldose-ketose-isomerase (rxn01292_c), EC 5.3.1.4
   L-Arabinose <-> L-Ribulose  (cytosol)
   Genes: 1590_._386_._peg_._3099 or 1590_._386_._peg_._2042

8. ATP:L-ribulose 5-phosphotransferase (rxn01763_c), EC 2.7.1.16
   ATP + L-Ribulose <-> ADP + H+ + L-ribulose-5-phosphate  (cytosol)
   Genes: 1590_._386_._peg_._3101

9. L-ribulose-5-phosphate 4-epimerase (rxn04082_c), EC 5.1.3.4
   L-ribulose-5-phosphate <-> D-Xylulose5-phosphate  (cytosol)
   Genes: 1590_._386_._peg_._3100

10. L-ribulose-5-phosphate 3-epimerase (rxn02321_c), EC 5.-.-.-, 5.1.3.1, 5.1.3.22
   L-ribulose-5-phosphate <-> L-Xylulose 5-phosphate  (cytosol)
   Genes: 1590_._386_._peg_._3047 or 1590_._386_._peg_._659

11. L-xylulose 1-phosphate glycolaldehyde-lyase (glycerone-phosphate-forming) (rxn01308_c), EC 4.1.2.19
   L-Xylulose 1-phosphate <-> Glycerone-phosphate + Glycolaldehyde  (cytosol)
   Genes: 1590_._386_._peg_._2283 or 1590_._386_._peg_._3096

Genes: 1590_._386_._peg_._1491, 1590_._386_._peg_._3100, 1590_._386_._peg_._3101, 1590_._386_._peg_._96, 1590_._386_._peg_._3099, 1590_._386_._peg_._2042, 1590_._386_._peg_._2158, 1590_._386_._peg_._590, 1590_._386_._peg_._3059, 1590_._386_._peg_._3047, 1590_._386_._peg_._659, 1590_._386_._peg_._122, 1590_._386_._peg_._2488, 1590_._386_._peg_._2969, 1590_._386_._peg_._2283, 1590_._386_._peg_._3096